One subsystem of iCS1224 (CarolinSchulte/Rlv3481-lifestyles), a genome-scale metabolic model of an organism or community that the file does not name: 13 reactions and 13 genes.
The model file names no subsystems; reactions are grouped by the subsystem or pathway that their identifiers have in BiGG, VMH, KEGG or MetaCyc, so a group may be only a fragment of its pathway.

- NAD + L-Fucose ⇌ NADH + H+ + L-Fucono-1,5-lactone in the cytosol_0. L-fucose dehydrogenase (EC 1.1.1.122), encoded by RL_RS02715.
- H2O + L-Fucono-1,5-lactone ⇌ H+ + L-Fuconate in the cytosol_0. L-fuconolactonase, encoded by RL_RS32790.
- L-Fuconate → H2O + 2-Dehydro-3-deoxy-L-fuconate in the cytosol_0. L-fuconate dehydratase (EC 4.2.1.68), encoded by RL_RS32775.
- NAD + 2-Dehydro-3-deoxy-L-fuconate ⇌ NADH + H+ + (5S)-5-hydroxy-2,4-dioxohexanoate in the cytosol_0. 2-keto-3-deoxy-L-fuconate dehydrogenase, encoded by RL_RS32780.
- H2O + (5S)-5-hydroxy-2,4-dioxohexanoate → Pyruvate + H+ + L-Lactate in the cytosol_0. L-2,4-diketo-3-deoxyrhamnoate hydrolase, encoded by RL_RS00080.
- NADP + GDP-L-fucose ⇌ NADPH + H+ + GDP-4-dehydro-D-rhamnose in the cytosol_0. GDP-L-fucose:NADP+ 4-oxidoreductase (3,5-epimerizing) (EC 1.1.1.271), encoded by RL_RS04320.
- ATP + D-Mannose → ADP + H+ + D-mannose-6-phosphate in the cytosol_0. D-mannose kinase (EC 2.7.1.1), encoded by RL_RS21760.
- D-mannose-6-phosphate ⇌ D-Mannose1-phosphate in the cytosol_0. phosphomannomutase (EC 5.4.2.8), encoded by RL3674. Gene required for growth on minimal media
- GTP + H+ + D-Mannose1-phosphate → PPi + GDP-mannose in the cytosol_0. mannose-1-phosphate guanylyltransferase (EC 2.7.7.13), encoded by RL_RS40210.
- GDP-mannose → H2O + GDP-4-dehydro-D-rhamnose in the cytosol_0. GDP-mannose 4,6-hydro-lyase (GDP-4-dehydro-6-deoxy-D-mannose-forming) (EC 4.2.1.47), encoded by RL_RS04315.
- L-Rhamnulose 1-phosphate ⇌ Glycerone-phosphate + L-Lactaldehyde in the cytosol_0. L-rhamnulose-1-phosphate aldolase (EC 4.1.2.19), encoded by RL_RS31855.
- NAD + D-Mannitol → NADH + H+ + D-Fructose in the cytosol_0. D-Mannitol:NAD+ 2-oxidoreductase (EC 1.1.1.11), encoded by RL_RS21725.
- NAD + Sorbitol → NADH + H+ + D-Fructose in the cytosol_0. D-sorbitol:NAD+ 2-oxidoreductase (EC 1.1.1.14), encoded by RL_RS03425.

Genes: RL_RS32775, RL_RS02715, RL_RS00080, RL_RS32790, RL_RS32780, RL_RS04315, RL_RS04320, RL_RS21760, RL_RS40210, RL3674, RL_RS31855, RL_RS21725, RL_RS03425

Subsystem: Fructose and mannose metabolism